Pyruvate metabolism in Lactiplantibacillus plantarum
Subsystem of Lactobacillus plantarum strain Nizo2806 (Tjmoutinho/Lactobacillus), a genome-scale metabolic model of Lactiplantibacillus plantarum. It holds 9 reactions and 18 genes.
The model file names no subsystems; reactions are grouped by the subsystem or pathway that their identifiers have in BiGG, VMH, KEGG or MetaCyc, so a group may be only a fragment of its pathway.

- 2 Cytochrome c3+ + D-Lactate <-> Pyruvate + 2 H+ + 2 Cytochrome c2+ in the cytosol. (R)-Lactate:ferricytochrome-c 2-oxidoreductase (EC 1.1.2.4), encoded by 1590_._218_._peg_._1761 or 1590_._218_._peg_._540.
- O2 + Phosphate + Pyruvate + H+ -> CO2 + H2O2 + Acetylphosphate in the cytosol. Pyruvate:oxygen 2-oxidoreductase (phosphorylating) (EC 1.2.3.3), encoded by 1590_._218_._peg_._1117 or 1590_._218_._peg_._1119 or 1590_._218_._peg_._1741 or 1590_._218_._peg_._1743 or 1590_._218_._peg_._2114.
- H2O + ATP + Pyruvate -> Phosphate + AMP + Phosphoenolpyruvate + 3 H+ in the cytosol. ATP:pyruvate,water phosphotransferase (EC 2.7.9.2), encoded by 1590_._218_._peg_._415.
- NAD + D-Lactate <-> NADH + Pyruvate + H+ in the cytosol. (R)-Lactate:NAD+ oxidoreductase (EC 1.1.1.28), encoded by (1590_._218_._peg_._1761 or 1590_._218_._peg_._540) or (1590_._218_._peg_._1761 or 1590_._218_._peg_._540).
- 2 Cytochrome c3+ + L-Lactate <-> Pyruvate + 2 H+ + 2 Cytochrome c2+ in the cytosol. (S)-Lactate:ferricytochrome-c 2-oxidoreductase (EC 1.1.2.3), encoded by 1590_._218_._peg_._1088 or 1590_._218_._peg_._1953 or 1590_._218_._peg_._2407 or 1590_._218_._peg_._2537 or 1590_._218_._peg_._569.
- Acetyl-CoA + Formate <-> CoA + Pyruvate in the cytosol. Acetyl-CoA:formate C-acetyltransferase (EC 2.3.1.54), encoded by 1590_._218_._peg_._1575 or 1590_._218_._peg_._1576.
- Oxaloacetate + H+ -> CO2 + Pyruvate in the cytosol. oxaloacetate carboxy-lyase (pyruvate-forming) (EC 1.1.1.38, 1.1.1.40, 4.1.1.112), encoded by 1590_._218_._peg_._256.
- NAD + L-Malate -> NADH + CO2 + Pyruvate in the cytosol. (S)-malate:NAD+ oxidoreductase (decarboxylating) (EC 1.1.1.38, 1.1.1.39), encoded by 1590_._218_._peg_._893.
- NADP + L-Malate -> NADPH + CO2 + Pyruvate in the cytosol. (S)-Malate:NADP+ oxidoreductase(oxaloacetate-decarboxylating) (EC 1.1.1.40), encoded by 1590_._218_._peg_._1956.

Genes: 1590_._218_._peg_._1117, 1590_._218_._peg_._1119, 1590_._218_._peg_._1741, 1590_._218_._peg_._1743, 1590_._218_._peg_._2114, 1590_._218_._peg_._1761, 1590_._218_._peg_._540, 1590_._218_._peg_._415, 1590_._218_._peg_._256, 1590_._218_._peg_._1088, 1590_._218_._peg_._1953, 1590_._218_._peg_._2407, 1590_._218_._peg_._2537, 1590_._218_._peg_._569, 1590_._218_._peg_._893, 1590_._218_._peg_._1956, 1590_._218_._peg_._1575, 1590_._218_._peg_._1576